SRR9219980.asm1 (Gibbons-Lab/2021_microbiome_course_data): Starch and sucrose metabolism
Organism: an organism or community that the file does not name
15 reactions and 20 genes.
The model file names no subsystems; reactions are grouped by the subsystem or pathway that their identifiers have in BiGG, VMH, KEGG or MetaCyc, so a group may be only a fragment of its pathway.

1. 6PHBG_2
   Cellobiose 6 phosphate C12H21O14P + H2O => D-Glucose 6-phosphate + D-Glucose + 2 H+  (cytosol)
   Genes: k141_177_8 or k141_184_39 or k141_204_38

2. Beta-fructofuranosidase
   H2O + Alpha,alpha'-Trehalose 6-phosphate <=> D-Fructose + D-Glucose 6-phosphate  (cytosol)
   Genes: k141_148_18

3. Maltose 6  phosphate glucosidase, EC 3.2.1.122
   H2O + Maltose 6'-phosphate <=> D-Glucose 6-phosphate + D-Glucose  (cytosol)
   Genes: k141_148_18 or k141_184_39 or k141_209_50

4. Beta-glucosidase, EC 3.2.1.21, 3.2.1.74
   Cellobiose + H2O <=> 2 D-Glucose  (cytosol)
   Genes: k141_209_65 or k141_215_2 or k141_84_10

5. Beta-glucoside kinase
   ATP + Cellobiose + H2O => ADP + D-Glucose 6-phosphate + D-Glucose + H+  (cytosol)
   Genes: k141_240_2

6. FFSD_2
   H2O + Sucrose 6-phosphate => Beta-D-fructose + D-Glucose 6-phosphate  (cytosol)
   Genes: k141_209_33

7. Glycogen synthase  ADPGlc   4 units
   4 ADPglucose => 4 ADP + Glycogen 4 units linear glucan + 4 H+  (cytosol)
   Genes: k141_63_5

8. 1 4 alpha glucan branching enzyme  glyg4n   bglyg4n
   Glycogen 4 units linear glucan => Branching glycogen 4 units  (cytosol)
   Genes: k141_63_6

9. Glycogen phosphorylase  4 units
   Branching glycogen 4 units + 4 Phosphate => 4 D-Glucose 1-phosphate  (cytosol)
   Genes: k141_63_4

10. Glycogen debranching enzyme  bglyg4n   glyg4n
   Branching glycogen 4 units => Glycogen 4 units linear glucan  (cytosol)
   Genes: k141_174_13

11. Glycogen phosphorylase  4 units
   Glycogen 4 units linear glucan + 4 Phosphate => 4 D-Glucose 1-phosphate  (cytosol)
   Genes: k141_63_4

12. Isoamylase
   Branching glycogen 4 units + H2O => Maltotetraose  (cytosol)
   Genes: k141_174_13

13. Alpha glucosidase, EC 3.2.1.20
   H2O + Maltose => 2 D-Glucose  (cytosol)
   Genes: k141_124_9 or k141_172_179 or k141_176_6 or k141_93_29

14. MNXR86162
   Maltose + Phosphate => H2O + Maltose 6'-phosphate  (cytosol)
   Genes: k141_36_7

15. PGMT_2
   Beta D Glucose 1 phosphate => D-Glucose 6-phosphate  (cytosol)
   Genes: k141_241_16